De Novo Triacylglycerol Biosynthesis TG(20:0/a-25:0/i-21:0) (SMP0109355, PW110398)

Organism: Bos taurus
Category: Metabolic

Steps:
1. NADH + Dihydroxyacetone phosphate + Hydrogen Ion => NAD + Glycerol 3-phosphate; enzyme: Glycerol-3-phosphate dehydrogenase [NAD(+)], cytoplasmic (GPD1)
2. Eicosanoyl-CoA + Glycerol 3-phosphate => Coenzyme A + LPA(20:0/0:0); enzyme: Dihydroxyacetone phosphate acyltransferase (GNPAT)
3. Transport: LPA(20:0/0:0) [Mitochondrial Outer Membrane] => LPA(20:0/0:0) [Endoplasmic Reticulum Membrane]
4. LPA(20:0/0:0) + Anteisopentacosanoyl-CoA => Coenzyme A + PA(20:0/a-25:0); enzyme: 1-acyl-sn-glycerol-3-phosphate acyltransferase alpha (AGPAT1)
5. Water + PA(20:0/a-25:0) => DG(20:0/a-25:0/0:0) + Phosphate; enzyme: Lipin 1 (LPIN1)
6. DG(20:0/a-25:0/0:0) + Isoheneicosanoyl-CoA => Coenzyme A + TG(20:0/a-25:0/i-21:0); enzyme: Diacylglycerol O-acyltransferase 1 (DGAT1)

Linked pathways:
Glycolysis via Dihydroxyacetone phosphate

Proteins:
Glycerol-3-phosphate dehydrogenase [NAD(+)], cytoplasmic (GPD1, Q5EA88); Dihydroxyacetone phosphate acyltransferase (GNPAT, A4IF87); Lipin 1 (LPIN1, E1BPE8); Diacylglycerol O-acyltransferase 1 (DGAT1, Q8MK44); 1-acyl-sn-glycerol-3-phosphate acyltransferase alpha (AGPAT1, Q95JH2)

Metabolites:
Anteisopentacosanoyl-CoA; Coenzyme A; DG(20:0/a-25:0/0:0); Dihydroxyacetone phosphate; Eicosanoyl-CoA; Glycerol 3-phosphate; Hydrogen Ion; Isoheneicosanoyl-CoA; LPA(20:0/0:0); NAD; NADH; PA(20:0/a-25:0); Phosphate; TG(20:0/a-25:0/i-21:0); Water

Description:
A triglyceride (TG, triacylglycerol, TAG, or triacylglyceride) is an ester derived from glycerol and three fatty acids. Triglycerides are the main constituents of body fat in humans and other animals, as well as vegetable fat. They are also present in the blood to enable the bidirectional transference of adipose fat and blood glucose from the liver, and are a major component of human skin oils (Wikipedia). De novo biosynthesis of triglycerides is also known as the phosphatidic acid pathway, and it is mainly associated with the liver and adipose tissue. All membrane-localized enzymes are coloured dark green in the image. First, dihydroxyacetone phosphate (or glycerone phosphate) from glycolysis is used by the cytosolic enzyme glycerol-3-phosphate dehydrogenase [NAD(+)] to synthesize sn-glycerol 3-phosphate. Second, the mitochondrial outer membrane enzyme glycerol-3-phosphate acyltransferase esterifies an acyl-group to the sn-1 position of sn-glycerol 3-phosphate to form 1-acyl-sn-glycerol 3-phosphate (lysophosphatidic acid or LPA). The next three steps are localized to the endoplasmic reticulum membrane. The enzyme 1-acyl-sn-glycerol-3-phosphate acyltransferase converts LPA into phosphatidic acid (1,2-diacyl-sn-glycerol 3-phosphate) by esterifying an acyl-group to the sn-2 position of the glycerol backbone. Next, magnesium-dependent phosphatidate phosphatase catalyzes the conversion of phosphatidic acid into diacylglycerol. Last, the enzyme diacylglycerol O-acyltransferase synthesizes triacylglycerol from diacylglycerol and a fatty acyl-CoA.